Metabolic pathways - Starkeya sp. ORNL1 (part 7 of 9)
KEGG pathway star01100
Organism: Starkeya sp. ORNL1 (Prokaryotes > Bacteria > Alphaproteobacteria > Starkeya)
Projected from a reference pathway through KEGG orthologs, so not all of it need apply to this organism.

[Further reactions]
  (S)-Methylmalonate semialdehyde <=> Propanoyl-CoA. (S)-Methylmalonate semialdehyde + CoA + NAD+ <=> Propanoyl-CoA + CO2 + NADH + H+ (R00935, EC 1.2.1.27). Catalysed by malonate-semialdehyde dehydrogenase (acetylating) / methylmalonate-semialdehyde dehydrogenase: G3545_21110.
  (S)-Methylmalonate semialdehyde <=> Methylmalonate. (S)-Methylmalonate semialdehyde + NAD+ + H2O <=> Methylmalonate + NADH + H+ (R03869, EC 1.2.1.3). Catalysed by aldehyde dehydrogenase (NAD+): G3545_03220, G3545_11590, G3545_26515.
  (S)-Methylmalonate semialdehyde <=> L-3-Aminoisobutanoate. L-Alanine + (S)-Methylmalonate semialdehyde <=> Pyruvate + L-3-Aminoisobutanoate (R04187, EC 2.6.1.18). Catalysed by beta-alanine--pyruvate transaminase: G3545_17430.
  D-Phenylalanine <=> Phenylpyruvate. D-Phenylalanine + H2O + Quinone <=> Phenylpyruvate + Ammonia + Hydroquinone (R01374, EC 1.4.5.1). Catalysed by D-amino-acid dehydrogenase: G3545_11535, G3545_13005.
  D-Phenylalanine <=> Phenylpyruvate. D-Phenylalanine + 2-Oxoglutarate <=> Phenylpyruvate + D-Glutamate (R01582, EC 2.6.1.21). Catalysed by D-alanine transaminase: G3545_03480.
  2-Phenylacetamide <=> Phenylacetic acid. 2-Phenylacetamide + H2O <=> Phenylacetic acid + Ammonia (R02540, EC 3.5.1.4). Catalysed by amidase: G3545_10420, G3545_13015, G3545_20270, G3545_20300.
  Benzene-1,2,4-triol <=> 2-Maleylacetate. Benzene-1,2,4-triol + Oxygen <=> 2-Maleylacetate (R03891, EC 1.13.11.37). Catalysed by hydroxyquinol 1,2-dioxygenase: G3545_26745.
  Benzene-1,2,4-triol <=> 3-Hydroxy-cis,cis-muconate. Benzene-1,2,4-triol + Oxygen <=> 3-Hydroxy-cis,cis-muconate (R04061, EC 1.13.11.37). Catalysed by hydroxyquinol 1,2-dioxygenase: G3545_26745.
  3-Fumarylpyruvate <=> Fumarate + Pyruvate. 3-Fumarylpyruvate + H2O <=> Fumarate + Pyruvate (R01085, EC 3.7.1.20). Catalysed by fumarylpyruvate hydrolase: G3545_00270, G3545_00680.
  L-Phenylalanine <=> 2-Phenylacetamide. L-Phenylalanine + Oxygen <=> 2-Phenylacetamide + CO2 (R00698, EC 1.11.1.21). Catalysed by catalase-peroxidase: katG (G3545_22945).
  L-Phenylalanine <=> Phenethylamine. L-Phenylalanine <=> Phenethylamine + CO2 (R00699, EC 4.1.1.28). Catalysed by aromatic-L-amino-acid/L-tryptophan decarboxylase: G3545_08810.
  4-Hydroxyphenylacetate <=> 3,4-Dihydroxyphenylacetate. 4-Hydroxyphenylacetate + Oxygen + NADH + H+ <=> 3,4-Dihydroxyphenylacetate + NAD+ + H2O (R02698, EC 1.14.14.9). Catalysed by 4-hydroxyphenylacetate 3-monooxygenase: G3545_06640, G3545_07185, G3545_20115, G3545_23450.
  Mandelonitrile <=> Prunasin. Prunasin + H2O <=> Mandelonitrile + D-Glucose (R02558, EC 3.2.1.21). Catalysed by beta-glucosidase: G3545_13050.
  Prunasin <=> Amygdalin. Prunasin + D-Glucose <=> Amygdalin + H2O (R02985, EC 3.2.1.21). Catalysed by beta-glucosidase: G3545_13050.
  Quercetin <=> Isoquercitrin. Isoquercitrin + H2O <=> Quercetin + beta-D-Glucose (R13065, EC 3.2.1.21). Catalysed by beta-glucosidase: G3545_13050.
  4-Coumaryl alcohol <=> p-Hydroxyphenyl lignin (R04007, EC 1.11.1.21). Catalysed by catalase-peroxidase: katG.
  Coniferyl alcohol <=> Guaiacyl lignin (R02596, EC 1.11.1.21). Catalysed by catalase-peroxidase: katG.
  Sinapyl alcohol <=> Syringyl lignin (R03919, EC 1.11.1.21). Catalysed by catalase-peroxidase: katG.
  Itaconate <=> Itaconyl-CoA. ATP + Itaconate + CoA <=> ADP + Orthophosphate + Itaconyl-CoA (R02404, EC 6.2.1.5). Catalysed by succinyl-CoA synthetase alpha subunit: sucD, G3545_26945; succinyl-CoA synthetase beta subunit: sucC, G3545_26950.
  Itaconate <=> Itaconyl-CoA. Succinyl-CoA + Itaconate <=> Succinate + Itaconyl-CoA (R02407, EC 2.8.3.-). Catalysed by itaconate CoA-transferase: G3545_21890.
  Glycerone phosphate <=> Methylglyoxal. Glycerone phosphate <=> Methylglyoxal + Orthophosphate (R01016, EC 4.2.3.3). Catalysed by methylglyoxal synthase: G3545_09485.
  D-Ribulose 5-phosphate <=> D-Ribulose. ATP + D-Ribulose <=> ADP + D-Ribulose 5-phosphate (R01526, EC 2.7.1.47). Catalysed by D-ribulokinase: G3545_22235.
  GTP <=> GMP. GTP + H2O <=> GMP + Diphosphate (R00426, EC 3.6.1.9). Catalysed by nucleoside triphosphate diphosphatase: mazG.
  GTP <=> Guanosine 3'-diphosphate 5'-triphosphate. ATP + GTP <=> AMP + Guanosine 3'-diphosphate 5'-triphosphate (R00429, EC 2.7.6.5). Catalysed by GTP diphosphokinase / guanosine-3',5'-bis(diphosphate) 3'-diphosphatase: G3545_02690.
  Guanosine 3'-diphosphate 5'-triphosphate <=> Guanosine 3',5'-bis(diphosphate). Guanosine 3'-diphosphate 5'-triphosphate + H2O <=> Guanosine 3',5'-bis(diphosphate) + Orthophosphate (R03409, EC 3.6.1.11, 3.6.1.40). Catalysed by exopolyphosphatase / guanosine-5'-triphosphate,3'-diphosphate pyrophosphatase: ppx (G3545_05865), G3545_07385.
  Guanosine 3',5'-bis(diphosphate) <=> GDP. Guanosine 3',5'-bis(diphosphate) + H2O <=> GDP + Diphosphate (R00336, EC 3.1.7.2). Catalysed by GTP diphosphokinase / guanosine-3',5'-bis(diphosphate) 3'-diphosphatase: G3545_02690.
  GDP <=> GTP. GTP + Pyruvate <=> GDP + Phosphoenolpyruvate (R00430, EC 2.7.1.40). Catalysed by pyruvate kinase: pyk.
  GTP <=> 3',5'-Cyclic GMP. GTP <=> 3',5'-Cyclic GMP + Diphosphate (R00434, EC 4.6.1.1). Catalysed by adenylate cyclase: G3545_01790, G3545_05360, G3545_15405, G3545_20975, G3545_23690.
  Guanine <=> GMP. GMP + Diphosphate <=> Guanine + 5-Phospho-alpha-D-ribose 1-diphosphate (R01229, EC 2.4.2.22, 2.4.2.8). Catalysed by hypoxanthine phosphoribosyltransferase: hpt (G3545_21350); xanthine phosphoribosyltransferase: gpt (G3545_01465).
  Xanthine <=> Xanthosine 5'-phosphate. Xanthosine 5'-phosphate + Diphosphate <=> Xanthine + 5-Phospho-alpha-D-ribose 1-diphosphate (R02142, EC 2.4.2.22, 2.4.2.8). Catalysed by hypoxanthine phosphoribosyltransferase: hpt; xanthine phosphoribosyltransferase: gpt.
  Xanthosine 5'-phosphate <=> Xanthosine. Xanthosine 5'-phosphate + H2O <=> Xanthosine + Orthophosphate (R02719, EC 3.1.3.5). Catalysed by 5'/3'-nucleotidase: surE.
  dGTP <=> dGMP. dGTP + H2O <=> dGMP + Diphosphate (R01855, EC 3.6.1.-). Catalysed by XTP/dITP diphosphohydrolase: G3545_18585.
  dGTP <=> Deoxyguanosine. dGTP + H2O <=> Deoxyguanosine + Triphosphate (R01856, EC 3.1.5.1). Catalysed by dGTPase: G3545_02025.
  Deoxyguanosine <=> dGMP. dGMP + H2O <=> Deoxyguanosine + Orthophosphate (R01968, EC 3.1.3.5, 3.1.3.89). Catalysed by 5'/3'-nucleotidase: surE; 5'-nucleotidase: G3545_18075.
  Dihydrofolate <=> Folate. Dihydrofolate + NAD+ <=> Folate + NADH + H+ (R02235, EC 1.5.1.3). Catalysed by dihydrofolate reductase: G3545_24145.
  Folate <=> Tetrahydrofolate. Tetrahydrofolate + 2 NAD+ <=> Folate + 2 NADH + 2 H+ (R00937, EC 1.5.1.3). Catalysed by dihydrofolate reductase: G3545_24145.
  Tetrahydrofolate <=> 10-Formyltetrahydrofolate. 10-Formyltetrahydrofolate + H2O <=> Formate + Tetrahydrofolate (R00944, EC 3.5.1.10). Catalysed by formyltetrahydrofolate deformylase: purU (G3545_13095).
  Folinic acid <=> 5,10-Methenyltetrahydrofolate. ATP + Folinic acid + H+ <=> ADP + Orthophosphate + 5,10-Methenyltetrahydrofolate (R02301, EC 6.3.3.2). Catalysed by 5-formyltetrahydrofolate cyclo-ligase: G3545_24315.
  Tetrahydrofolate <=> 10-Formyltetrahydrofolate. L-Methionyl-tRNA + 10-Formyltetrahydrofolate <=> Tetrahydrofolate + N-Formylmethionyl-tRNA (R03940, EC 2.1.2.9). Catalysed by methionyl-tRNA formyltransferase: G3545_14970, G3545_16635.
  Tetrahydrofolate <=> 5,10-Methenyltetrahydrofolate. 5'-Phosphoribosylglycinamide + 5,10-Methenyltetrahydrofolate + H2O <=> 5'-Phosphoribosyl-N-formylglycinamide + Tetrahydrofolate (R04326, EC 2.1.2.2). Catalysed by phosphoribosylglycinamide formyltransferase 1: G3545_05930.
  Folate <=> Tetrahydrofolate. Tetrahydrofolate + 2 NADP+ <=> Folate + 2 NADPH + 2 H+ (R00940, EC 1.5.1.3). Catalysed by dihydrofolate reductase: G3545_24145.
  Dihydrofolate <=> Folate. Dihydrofolate + NADP+ <=> Folate + NADPH + H+ (R02236, EC 1.5.1.3). Catalysed by dihydrofolate reductase: G3545_24145.
  L-Methionine <=> Methanethiol. O-Acetyl-L-homoserine + Methanethiol <=> L-Methionine + Acetate (R00651, EC 2.5.1.49). Catalysed by O-acetylhomoserine (thiol)-lyase: G3545_02145.
  Methanethiol <=> Hydrogen sulfide. Methanethiol + Oxygen + H2O <=> Hydrogen sulfide + Formaldehyde + Hydrogen peroxide (R01851, EC 1.8.3.4). Catalysed by methanethiol oxidase: G3545_20515.
  Thiosulfate <=> Sulfite. Thiosulfate + Cyanide ion <=> Sulfite + Thiocyanate (R01931, EC 2.8.1.1). Catalysed by thiosulfate/3-mercaptopyruvate sulfurtransferase: sseA.
  AMP <=> Adenine. AMP + H2O <=> Adenine + D-Ribose 5-phosphate (R00182, EC 3.2.2.4). Catalysed by AMP nucleosidase: G3545_28615.
  Adenosine <=> Adenine. Adenosine + Orthophosphate <=> Adenine + alpha-D-Ribose 1-phosphate (R01561, EC 2.4.2.1). Catalysed by purine-nucleoside/S-methyl-5'-thioadenosine phosphorylase / adenosine deaminase: pgeF.
  ATP <=> AMP. ATP + H2O <=> AMP + Diphosphate (R00087, EC 3.6.1.9). Catalysed by nucleoside triphosphate diphosphatase: mazG.
  ATP <=> 3',5'-Cyclic AMP. ATP <=> 3',5'-Cyclic AMP + Diphosphate (R00089, EC 4.6.1.1). Catalysed by adenylate cyclase: G3545_01790, G3545_05360, G3545_15405, G3545_20975, G3545_23690.
  3',5'-Cyclic AMP <=> AMP. 3',5'-Cyclic AMP + H2O <=> AMP (R00191, EC 3.1.4.53). Catalysed by 3',5'-cyclic-AMP phosphodiesterase: G3545_11260.
  dATP <=> dADP. dATP + Pyruvate <=> dADP + Phosphoenolpyruvate (R01138, EC 2.7.1.40). Catalysed by pyruvate kinase: pyk.
  dADP <=> dAMP. ATP + dAMP <=> ADP + dADP (R01547, EC 2.7.4.3). Catalysed by adenylate kinase: G3545_04665.
  dAMP <=> Deoxyadenosine. dAMP + H2O <=> Deoxyadenosine + Orthophosphate (R02088, EC 3.1.3.5, 3.1.3.89). Catalysed by 5'/3'-nucleotidase: surE; 5'-nucleotidase: G3545_18075.
  Deoxyadenosine <=> Deoxyinosine. Deoxyadenosine + H2O <=> Deoxyinosine + Ammonia (R02556, EC 3.5.4.4). Catalysed by adenosine deaminase: G3545_07850.
  S-Sulfanylglutathione <=> Sulfite. S-Sulfanylglutathione + Oxygen + H2O <=> Glutathione + Sulfite (R08678, EC 1.13.11.18). Catalysed by sulfur dioxygenase: G3545_15745.
  Methanesulfonic acid <=> Sulfite. Methanesulfonic acid + Reduced FMN + Oxygen <=> FMN + Sulfite + H2O + Formaldehyde (R10206, EC 1.14.14.34, 1.14.14.5). Catalysed by FMN reductase: G3545_10345; alkanesulfonate monooxygenase: ssuD (G3545_10335), G3545_26225.
  Cob(II)yrinate a,c diamide <=> Cob(I)yrinate a,c diamide. 2 Cob(II)yrinate a,c diamide + Reduced FMN <=> 2 Cob(I)yrinate a,c diamide + FMN + 2 H+ (R05218, EC 1.16.8.-). Catalysed by cob(II)yrinic acid a,c-diamide reductase: G3545_23445.
  Cob(I)yrinate a,c diamide <=> Adenosyl cobyrinate a,c diamide. Cob(I)yrinate a,c diamide + ATP <=> Adenosyl cobyrinate a,c diamide + Triphosphate (R05220, EC 2.5.1.17). Catalysed by cob(I)alamin adenosyltransferase: G3545_21185; cob(I)alamin adenosyltransferase: cobO.
  Hypoxanthine <=> Adenine. Adenine + H2O <=> Hypoxanthine + Ammonia (R01244, EC 3.5.4.2). Catalysed by adenine deaminase: ade (G3545_12875).
  IMP <=> Hypoxanthine. IMP + Diphosphate <=> Hypoxanthine + 5-Phospho-alpha-D-ribose 1-diphosphate (R01132, EC 2.4.2.8). Catalysed by hypoxanthine phosphoribosyltransferase: hpt.
  Dimethylallyl diphosphate <=> tRNA containing 6-isopentenyladenosine. Dimethylallyl diphosphate + tRNA adenine <=> Diphosphate + tRNA containing 6-isopentenyladenosine (R01122, EC 2.5.1.75). Catalysed by tRNA dimethylallyltransferase: miaA (G3545_24010).
  alpha-D-Glucose <=> D-Fructose (R00878, EC 5.3.1.5). Catalysed by xylose isomerase: xylA (G3545_27635).
  D-Fructose <=> D-Fructose 6-phosphate. ATP + D-Fructose <=> ADP + D-Fructose 6-phosphate (R00760, EC 2.7.1.4). Catalysed by fructokinase: G3545_22240.
  D-Fructose 1-phosphate <=> Glycerone phosphate. D-Fructose 1-phosphate <=> Glycerone phosphate + D-Glyceraldehyde (R02568, EC 4.1.2.13). Catalysed by fructose-bisphosphate aldolase, class I: G3545_24230; fructose-bisphosphate aldolase, class II: G3545_09835, G3545_23755.
  D-Mannose <=> D-Mannose 6-phosphate. Protein N(pi)-phospho-L-histidine + D-Mannose <=> Protein histidine + D-Mannose 6-phosphate (R02630, EC 2.7.1.191). Catalysed by mannose PTS system EIIA component: G3545_15180.
  alpha-D-Glucose <=> beta-D-Glucose (R01602, EC 5.1.3.3). Catalysed by aldose 1-epimerase: G3545_21120.
  beta-D-Glucose <=> beta-D-Glucose 6-phosphate. ATP + beta-D-Glucose <=> ADP + beta-D-Glucose 6-phosphate (R01600, EC 2.7.1.2). Catalysed by glucokinase: G3545_25130.
  beta-D-Glucose <=> beta-D-Glucose 6-phosphate. Polyphosphate + beta-D-Glucose <=> Polyphosphate + beta-D-Glucose 6-phosphate (R02187, EC 2.7.1.63). Catalysed by polyphosphate glucokinase: G3545_25895.
  alpha-D-Glucose <=> Dextrin. Dextrin + H2O <=> D-Glucose + Dextrin (R01791, EC 3.2.1.3). Catalysed by glucoamylase: G3545_25900.
  CTP <=> CMP. CTP + H2O <=> CMP + Diphosphate (R00515, EC 3.6.1.9, 3.6.1.-). Catalysed by nucleoside triphosphate diphosphatase: mazG; nucleoside triphosphate pyrophosphatase: G3545_14265, G3545_18730.
  CMP <=> Cytidine. CMP + H2O <=> Cytidine + Orthophosphate (R00511, EC 3.1.3.5). Catalysed by 5'/3'-nucleotidase: surE.
  Uracil <=> Cytosine. Cytosine + H2O <=> Uracil + Ammonia (R00974, EC 3.5.4.1). Catalysed by cytosine/creatinine deaminase: G3545_00205, G3545_13010, G3545_24995.
  CDP <=> CMP. ATP + CMP <=> ADP + CDP (R00512, EC 2.7.4.25). Catalysed by CMP/dCMP kinase: G3545_18435.
  dCTP <=> dUTP. dCTP + H2O <=> dUTP + Ammonia (R02325, EC 3.5.4.13). Catalysed by dCTP deaminase: dcd (G3545_09975), G3545_17545.
  dUDP <=> dUMP. ATP + dUMP <=> ADP + dUDP (R02098, EC 2.7.4.9). Catalysed by dTMP kinase: G3545_03430.
  L-Lysine <=> (3S)-3,6-Diaminohexanoate (R00461, EC 5.4.3.2). Catalysed by lysine 2,3-aminomutase: G3545_01300.
  (S)-5-Amino-3-oxohexanoic acid <=> L-3-Aminobutyryl-CoA. (S)-5-Amino-3-oxohexanoic acid + Acetyl-CoA <=> L-3-Aminobutyryl-CoA + Acetoacetate (R10564, EC 2.3.1.247). Catalysed by 3-keto-5-aminohexanoate cleavage enzyme: G3545_12725, G3545_16095.
  D-Lysine <=> 6-Amino-2-oxohexanoate. D-Lysine + 2-Oxo acid <=> 6-Amino-2-oxohexanoate + D-Amino acid (R02851, EC 2.6.1.21). Catalysed by D-alanine transaminase: G3545_03480.
  L-Serine <=> D-Serine (R00589, EC 5.1.1.10). Catalysed by amino-acid racemase: G3545_01510.
  D-Serine <=> Pyruvate. D-Serine <=> Pyruvate + Ammonia (R00221, EC 4.3.1.18). Catalysed by D-serine dehydratase: G3545_26380.
  L-Serine <=> Dehydroalanine. L-Serine <=> Dehydroalanine + H2O (R00590, EC 4.3.1.17). Catalysed by L-serine dehydratase: G3545_24525.
  L-Serine <=> L-Cysteine. L-Serine + Hydrogen sulfide <=> L-Cysteine + H2O (R00891, EC 4.2.1.22). Catalysed by cystathionine beta-synthase: G3545_02360.
  L-Serine <=> 5,10-Methylenetetrahydromethanopterin. L-Serine + 5,6,7,8-Tetrahydromethanopterin <=> 5,10-Methylenetetrahydromethanopterin + Glycine + H2O (R09099, EC 2.1.2.1). Catalysed by glycine hydroxymethyltransferase: G3545_02815.
  D-Glycerate <=> 2-Hydroxy-3-oxopropanoate. D-Glycerate + NAD+ <=> 2-Hydroxy-3-oxopropanoate + NADH + H+ (R01745, EC 1.1.1.60). Catalysed by 2-hydroxy-3-oxopropionate reductase: G3545_03330, G3545_10920, G3545_16115, G3545_24650.
  D-Glycerate <=> 2-Hydroxy-3-oxopropanoate. D-Glycerate + NADP+ <=> 2-Hydroxy-3-oxopropanoate + NADPH + H+ (R01747, EC 1.1.1.60). Catalysed by 2-hydroxy-3-oxopropionate reductase: G3545_03330, G3545_10920, G3545_16115, G3545_24650.
  N-Acetyl-D-glucosamine <=> N-Acetyl-alpha-D-glucosamine 1-phosphate. N-Acetyl-D-glucosamine + ATP <=> N-Acetyl-alpha-D-glucosamine 1-phosphate + ADP (R08968, EC 2.7.1.162, 2.7.1.-). Catalysed by N-acetylmuramate 1-kinase: tsaE.
  Chitobiose <=> N-Acetyl-D-glucosamine. Chitobiose + H2O <=> 2 N-Acetyl-D-glucosamine (R00022, EC 3.2.1.52). Catalysed by beta-N-acetylhexosaminidase: nagZ (G3545_02040).
  Uroporphyrinogen I <=> Coproporphyrinogen I. Uroporphyrinogen I <=> Coproporphyrinogen I + 4 CO2 (R04972, EC 4.1.1.37). Catalysed by uroporphyrinogen decarboxylase: G3545_18740.
  Heme <=> Heme O. Heme + H2O + trans,trans-Farnesyl diphosphate <=> Heme O + Diphosphate (R07411, EC 2.5.1.141). Catalysed by heme o synthase: G3545_12515.
  Heme O <=> Heme A. Heme O + H2O + 2 Acceptor <=> Heme A + 2 Reduced acceptor (R07412, EC 1.17.99.9). Catalysed by heme a synthase: G3545_02965.
  Hydroxyproline <=> L-1-Pyrroline-3-hydroxy-5-carboxylate. Hydroxyproline + NAD+ <=> L-1-Pyrroline-3-hydroxy-5-carboxylate + NADH + H+ (R03291, EC 1.5.1.2). Catalysed by pyrroline-5-carboxylate reductase: G3545_02395, G3545_06970, G3545_28185.
  Hydroxyproline <=> L-1-Pyrroline-3-hydroxy-5-carboxylate. Hydroxyproline + NADP+ <=> L-1-Pyrroline-3-hydroxy-5-carboxylate + NADPH + H+ (R03293, EC 1.5.1.2). Catalysed by pyrroline-5-carboxylate reductase: G3545_02395, G3545_06970, G3545_28185.
  L-Proline <=> D-Proline (R01255, EC 5.1.1.4). Catalysed by proline racemase: G3545_23235, G3545_26490, G3545_28545.
  alpha-D-Ribose 1-phosphate <=> D-Ribose 5-phosphate (R01057, EC 5.4.2.2). Catalysed by phosphoglucomutase: G3545_00665; phosphomannomutase / phosphoglucomutase: G3545_03815.
  UMP <=> UTP. UTP + H2O <=> UMP + Diphosphate (R00662, EC 3.6.1.9, 3.6.1.-). Catalysed by nucleoside triphosphate diphosphatase: mazG; nucleoside triphosphate pyrophosphatase: G3545_14265, G3545_18730.
  UMP <=> Uridine. UMP + H2O <=> Uridine + Orthophosphate (R00963, EC 3.1.3.5). Catalysed by 5'/3'-nucleotidase: surE.
  UMP <=> Uracil. UMP + Diphosphate <=> Uracil + 5-Phospho-alpha-D-ribose 1-diphosphate (R00966, EC 2.4.2.9). Catalysed by uracil phosphoribosyltransferase: upp (G3545_16475).
  Riboflavin <=> FMN. FMN + H2O <=> Riboflavin + Orthophosphate (R00548, EC 3.1.3.2). Catalysed by acid phosphatase (class A): G3545_01615, G3545_13595.
  Thiamin diphosphate <=> Thiamin triphosphate. Thiamin diphosphate + ADP <=> Thiamin triphosphate + AMP (R11319, EC 2.7.4.3). Catalysed by adenylate kinase: G3545_04665.
  1-Phosphatidyl-D-myo-inositol <=> Inositol 1-phosphate. 1-Phosphatidyl-D-myo-inositol + H2O <=> Inositol 1-phosphate + 1,2-Diacyl-sn-glycerol (R03332, EC 3.1.4.3). Catalysed by phospholipase C: G3545_07810.
  Inositol 1-phosphate <=> myo-Inositol. Inositol 1-phosphate + H2O <=> myo-Inositol + Orthophosphate (R01185, EC 3.1.3.25). Catalysed by myo-inositol-1(or 4)-monophosphatase: G3545_10265, G3545_11265, G3545_24275.
  myo-Inositol <=> 2,4,6/3,5-Pentahydroxycyclohexanone. myo-Inositol + NAD+ <=> 2,4,6/3,5-Pentahydroxycyclohexanone + NADH + H+ (R01183, EC 1.1.1.18). Catalysed by myo-inositol 2-dehydrogenase / D-chiro-inositol 1-dehydrogenase: G3545_13440.
  Menaquinone <=> Menaquinol. Menaquinone + H+ + NADH <=> Menaquinol + NAD+ (R02964, EC 1.6.5.2). Catalysed by NAD(P)H dehydrogenase (quinone): G3545_06915, G3545_24985; NAD(P)H dehydrogenase (quinone): wrbA (G3545_03030); NAD(P)H dehydrogenase (quinone): G3545_25965.
  4-Hydroxybenzaldehyde <=> 4-Cresol. 4-Cresol + 4 Oxidized azurin + H2O <=> 4-Hydroxybenzaldehyde + 4 Reduced azurin + 4 H+ (R02675, EC 1.17.9.1). Catalysed by 4-cresol dehydrogenase (hydroxylating) flavoprotein subunit: G3545_20405.
  2-Polyprenyl-6-methoxyphenol <=> 2-Polyprenyl-6-methoxy-1,4-benzoquinone. 2-Polyprenyl-6-methoxyphenol + Oxygen <=> 2-Polyprenyl-6-methoxy-1,4-benzoquinone + H2O (R08773, EC 1.14.13.-). Catalysed by 2-octaprenyl-6-methoxyphenol hydroxylase: G3545_03120, G3545_21295.
  2-Polyprenyl-6-methoxy-1,4-benzoquinone <=> 2-Polyprenyl-3-methyl-6-methoxy-1,4-benzoquinone. 2-Polyprenyl-6-methoxy-1,4-benzoquinone + S-Adenosyl-L-methionine <=> 2-Polyprenyl-3-methyl-6-methoxy-1,4-benzoquinone + S-Adenosyl-L-homocysteine (R08774). Catalysed by demethylmenaquinone methyltransferase / 2-methoxy-6-polyprenyl-1,4-benzoquinol methylase: ubiE.
  Links Ubiquinol and Ubiquinone. 2 Ubiquinol + Oxygen + 4 H+ <=> 2 Ubiquinone + 2 H2O + 4 H+ (R11325, EC 7.1.1.7). Catalysed by cytochrome bd ubiquinol oxidase subunit I: G3545_12390, G3545_26290, G3545_28740; cytochrome bd ubiquinol oxidase subunit II: cydB (G3545_12395), cydB (G3545_26285), cydB (G3545_28735).
  meso-2,6-Diaminoheptanedioate <=> UDP-N-acetylmuramoyl-L-alanyl-gamma-D-glutamyl-meso-2,6-diaminopimelate. ATP + UDP-N-acetylmuramoyl-L-alanyl-D-glutamate + meso-2,6-Diaminoheptanedioate <=> ADP + Orthophosphate + UDP-N-acetylmuramoyl-L-alanyl-gamma-D-glutamyl-meso-2,6-diaminopimelate (R02788, EC 6.3.2.13). Catalysed by UDP-N-acetylmuramoyl-L-alanyl-D-glutamate--2,6-diaminopimelate ligase: G3545_23855.
  UDP-N-acetylmuramoyl-L-alanyl-gamma-D-glutamyl-meso-2,6-diaminopimelate <=> UDP-N-acetylmuramoyl-L-alanyl-D-glutamyl-6-carboxy-L-lysyl-D-alanyl-D-alanine. ATP + UDP-N-acetylmuramoyl-L-alanyl-gamma-D-glutamyl-meso-2,6-diaminopimelate + D-Alanyl-D-alanine <=> ADP + Orthophosphate + UDP-N-acetylmuramoyl-L-alanyl-D-glutamyl-6-carboxy-L-lysyl-D-alanyl-D-alanine (R04617, EC 6.3.2.10). Catalysed by UDP-N-acetylmuramoyl-tripeptide--D-alanyl-D-alanine ligase: G3545_23860.
  UDP-N-acetylmuramoyl-L-alanyl-D-glutamyl-6-carboxy-L-lysyl-D-alanyl-D-alanine <=> Undecaprenyl-diphospho-N-acetylmuramoyl-L-alanyl-D-glutamyl-meso-2,6-diaminopimeloyl-D-alanyl-D-alanine. UDP-N-acetylmuramoyl-L-alanyl-D-glutamyl-6-carboxy-L-lysyl-D-alanyl-D-alanine + di-trans,poly-cis-Undecaprenyl phosphate <=> UMP + Undecaprenyl-diphospho-N-acetylmuramoyl-L-alanyl-D-glutamyl-meso-2,6-diaminopimeloyl-D-alanyl-D-alanine (R05630, EC 2.7.8.13). Catalysed by phospho-N-acetylmuramoyl-pentapeptide-transferase: G3545_23865.
  Undecaprenyl-diphospho-N-acetylmuramoyl-L-alanyl-D-glutamyl-meso-2,6-diaminopimeloyl-D-alanyl-D-alanine <=> Undecaprenyl-diphospho-N-acetylmuramoyl-(N-acetylglucosamine)-L-alanyl-D-glutamyl-meso-2,6-diaminopimeloyl-D-alanyl-D-alanine. Undecaprenyl-diphospho-N-acetylmuramoyl-L-alanyl-D-glutamyl-meso-2,6-diaminopimeloyl-D-alanyl-D-alanine + UDP-N-acetyl-alpha-D-glucosamine <=> Undecaprenyl-diphospho-N-acetylmuramoyl-(N-acetylglucosamine)-L-alanyl-D-glutamyl-meso-2,6-diaminopimeloyl-D-alanyl-D-alanine + UDP (R05032, EC 2.4.1.227). Catalysed by UDP-N-acetylglucosamine--N-acetylmuramyl-(pentapeptide) pyrophosphoryl-undecaprenol N-acetylglucosamine transferase: murG (G3545_23890).
  UDP-glucose <=> D-Glucose 1-phosphate. UDP-glucose + H2O <=> UMP + D-Glucose 1-phosphate (R00287, EC 3.6.1.9). Catalysed by nucleoside triphosphate diphosphatase: mazG.
  Sucrose <=> D-Glucose + D-Fructose. Sucrose + H2O <=> D-Fructose + D-Glucose (R00801, EC 3.2.1.20). Catalysed by alpha-glucosidase: G3545_22500.
  UDP-glucose <=> alpha,alpha'-Trehalose 6-phosphate. UDP-glucose + alpha-D-Glucose 6-phosphate <=> UDP + alpha,alpha'-Trehalose 6-phosphate (R02737, EC 2.4.1.15). Catalysed by trehalose 6-phosphate synthase: G3545_00050.
  alpha,alpha'-Trehalose 6-phosphate <=> alpha,alpha-Trehalose. alpha,alpha'-Trehalose 6-phosphate + H2O <=> alpha,alpha-Trehalose + Orthophosphate (R02778, EC 3.1.3.12). Catalysed by trehalose 6-phosphate phosphatase: otsB (G3545_00060).
  UDP-glucose <=> Cellulose. UDP-glucose + Cellulose <=> UDP + Cellulose (R02889, EC 2.4.1.12). Catalysed by cellulose synthase (UDP-forming): bcsA (G3545_26050).
  Cellobiose <=> D-Glucose. Cellobiose + H2O <=> 2 D-Glucose (R00306, EC 3.2.1.21). Catalysed by beta-glucosidase: G3545_13050.
  Cellulose <=> Cellodextrin. Cellulose + H2O <=> Cellulose + Cellodextrin (R11307, EC 3.2.1.4). Catalysed by endoglucanase: G3545_13020.
  Cellodextrin <=> Cellobiose. Cellodextrin + (n-2) H2O <=> (n-2) D-Glucose + Cellobiose (R02887, EC 3.2.1.21). Catalysed by beta-glucosidase: G3545_13050.
  Cellodextrin <=> Cellobiose (R11308, EC 3.2.1.4). Catalysed by endoglucanase: G3545_13020.
  beta-D-Glucoside <=> D-Glucose. beta-D-Glucoside + H2O <=> D-Glucose + ROH (R03527, EC 3.2.1.21). Catalysed by beta-glucosidase: G3545_13050.
  D-Glucuronolactone <=> D-Glucarate. D-Glucuronolactone + NAD+ + 2 H2O <=> D-Glucarate + NADH + H+ (R02957, EC 1.2.1.3). Catalysed by aldehyde dehydrogenase (NAD+): G3545_03220, G3545_11590, G3545_26515.
  2,5-Dioxopentanoate <=> 2-Oxoglutarate. 2,5-Dioxopentanoate + NAD+ + H2O <=> 2-Oxoglutarate + NADH + H+ (R11768, EC 1.2.1.-). Catalysed by alpha-ketoglutaric semialdehyde dehydrogenase: G3545_07405, G3545_26510.
  2-Dehydro-3-deoxy-L-arabinonate <=> 2,5-Dioxopentanoate. 2-Dehydro-3-deoxy-L-arabinonate <=> 2,5-Dioxopentanoate + H2O (R02278, EC 4.2.1.43). Catalysed by 2-keto-3-deoxy-L-arabinonate dehydratase: G3545_22980.
  3-Dehydro-L-gulonate <=> 3-Dehydro-L-gulonate 6-phosphate. 3-Dehydro-L-gulonate + ATP <=> 3-Dehydro-L-gulonate 6-phosphate + ADP (R07127, EC 2.7.1.53). Catalysed by L-xylulokinase: G3545_09070.
  L-Xylulose <=> L-Xylulose 5-phosphate. ATP + L-Xylulose <=> ADP + L-Xylulose 5-phosphate (R01901, EC 2.7.1.53). Catalysed by L-xylulokinase: G3545_09070.
  L-Arabinonate <=> 2-Dehydro-3-deoxy-L-arabinonate. L-Arabinonate <=> 2-Dehydro-3-deoxy-L-arabinonate + H2O (R02522, EC 4.2.1.25). Catalysed by L-arabonate dehydrase: G3545_22975.
  O-Succinyl-L-homoserine <=> 2-Oxobutanoate. O-Succinyl-L-homoserine + H2O <=> 2-Oxobutanoate + Succinate + Ammonia (R00999, EC 2.5.1.48). Catalysed by cystathionine gamma-synthase: G3545_13845.
  O-Succinyl-L-homoserine <=> L-Homocysteine. O-Succinyl-L-homoserine + Hydrogen sulfide <=> L-Homocysteine + Succinate (R01288, EC 2.5.1.48, 2.5.1.-). Catalysed by cystathionine gamma-synthase: G3545_13845; O-succinylhomoserine sulfhydrylase: G3545_17550.
  Indolepyruvate <=> Indole-3-acetaldehyde. Indolepyruvate <=> Indole-3-acetaldehyde + CO2 (R01974, EC 4.1.1.74). Catalysed by indolepyruvate decarboxylase: G3545_10560.
  Indole-3-acetaldehyde <=> Indole-3-acetate. Indole-3-acetaldehyde + NAD+ + H2O <=> Indole-3-acetate + NADH + H+ (R02678, EC 1.2.1.3). Catalysed by aldehyde dehydrogenase (NAD+): G3545_03220, G3545_11590, G3545_26515.
  (Indol-3-yl)acetamide <=> Indole-3-acetate. (Indol-3-yl)acetamide + H2O <=> Indole-3-acetate + Ammonia (R03096, EC 3.5.1.4). Catalysed by amidase: G3545_10420, G3545_13015, G3545_20270, G3545_20300.
  3-Indoleacetonitrile <=> Indole-3-acetate. 3-Indoleacetonitrile + 2 H2O <=> Indole-3-acetate + Ammonia (R03093, EC 3.5.5.1). Catalysed by nitrilase: G3545_19160.
  Formylanthranilate <=> Anthranilate. Formylanthranilate + H2O <=> Formate + Anthranilate (R00988, EC 3.5.1.9). Catalysed by arylformamidase: G3545_00775, G3545_20415.
  3-Hydroxyanthranilate <=> Cinnavalininate. 2 3-Hydroxyanthranilate + 4 Oxygen <=> Cinnavalininate + 2 Superoxide + 2 Hydrogen peroxide + 2 H+ (R02670, EC 1.11.1.21, 1.11.1.6). Catalysed by catalase: G3545_02275, G3545_15655; catalase-peroxidase: katG.
  Nicotinate D-ribonucleotide <=> Nicotinate. Nicotinate D-ribonucleotide + Diphosphate + ADP + Orthophosphate <=> Nicotinate + 5-Phospho-alpha-D-ribose 1-diphosphate + ATP + H2O + H+ (R01724, EC 6.3.4.21). Catalysed by nicotinate phosphoribosyltransferase: pncB (G3545_00430).
  Nicotinate <=> Nicotinamide. Nicotinamide + H2O <=> Nicotinate + Ammonia (R01268, EC 3.5.1.19). Catalysed by nicotinamidase/pyrazinamidase: pncA (G3545_03295).
  Nicotinate D-ribonucleotide <=> Deamino-NAD+. Deamino-NAD+ + H2O <=> AMP + Nicotinate D-ribonucleotide (R03004, EC 3.6.1.22, 3.6.1.9). Catalysed by NAD+ diphosphatase: nudC (G3545_17530); nucleoside triphosphate diphosphatase: mazG.
  Nicotinate D-ribonucleotide <=> Nicotinate D-ribonucleoside. Nicotinate D-ribonucleotide + H2O <=> Nicotinate D-ribonucleoside + Orthophosphate (R03346, EC 3.1.3.5). Catalysed by 5'/3'-nucleotidase: surE.
  NAD+ <=> NADP+. ATP + NAD+ <=> ADP + NADP+ (R00104, EC 2.7.1.23). Catalysed by NAD+ kinase: G3545_01660.
  NAD+ <=> NADP+. NADPH + NAD+ <=> NADP+ + NADH (R00112, EC 1.6.1.1). Catalysed by NAD(P) transhydrogenase: sthA (G3545_13110).
  NAD+ <=> Nicotinamide. NAD+ + Histone N6-acetyl-L-lysine + H2O <=> Nicotinamide + Histone-L-lysine + O-Acetyl-ADP-ribose + H+ (R10633, EC 2.3.1.286). Catalysed by NAD-dependent protein deacetylase/lipoamidase: G3545_02590.
  NAD+ <=> Nicotinamide. NAD+ + Protein N6-acetyl-L-lysine + H2O <=> Nicotinamide + Protein lysine + O-Acetyl-ADP-ribose + H+ (R10634, EC 2.3.1.286). Catalysed by NAD-dependent protein deacetylase/lipoamidase: G3545_02590.
  NAD+ <=> NADP+. NADPH + NAD+ + H+ <=> NADP+ + NADH + H+ (R13176, EC 7.1.1.1). Catalysed by proton-translocating NAD(P)+ transhydrogenase subunit alpha: G3545_25945, G3545_25950, G3545_26090, G3545_26095; proton-translocating NAD(P)+ transhydrogenase subunit beta: G3545_25955, G3545_26100.
  dGDP <=> dGTP. dGTP + Pyruvate <=> dGDP + Phosphoenolpyruvate (R01858, EC 2.7.1.40). Catalysed by pyruvate kinase: pyk.
  dGDP <=> dGMP. ATP + dGMP <=> ADP + dGDP (R02090, EC 2.7.4.8). Catalysed by guanylate kinase: gmk.
  dCDP <=> dCMP. ATP + dCMP <=> ADP + dCDP (R01665, EC 2.7.4.25). Catalysed by CMP/dCMP kinase: G3545_18435.
  (Alginate)n <=> Oligouronide with 4-deoxy-alpha-L-erythro-hex-4-enopyranuronosyl group (R03706, EC 4.2.2.3). Catalysed by poly(beta-D-mannuronate) lyase: G3545_03840.
  L-Alanine <=> D-Alanine (R00401, EC 5.1.1.1). Catalysed by alanine racemase: alr (G3545_06440), alr (G3545_11530).
  2,3-Dihydroxytoluene <=> 2-Hydroxy-6-keto-2,4-heptadienoate. 2,3-Dihydroxytoluene + Oxygen <=> 2-Hydroxy-6-keto-2,4-heptadienoate (R04089, EC 1.13.11.2). Catalysed by catechol 2,3-dioxygenase: G3545_24615.
  Formylmethanofuran <=> Formate. Formylmethanofuran + H2O <=> Formate + Methanofuran (R08060, EC 1.2.7.12). Catalysed by formylmethanofuran dehydrogenase subunit A: G3545_09750; formylmethanofuran dehydrogenase subunit B: G3545_09755; formylmethanofuran dehydrogenase subunit C: G3545_09740.
